One subsystem of Acetobacterium woodii DSM 1030 (klamt-lab/tkivui-metabolic-modeling), a genome-scale metabolic model of Acetobacterium woodii DSM 1030: 10 reactions.
The model file names no subsystems; reactions are grouped by the subsystem or pathway that their identifiers have in BiGG, VMH, KEGG or MetaCyc, so a group may be only a fragment of its pathway.

- ATP C10H12N5O13P3 + Alpha-D-Ribose 5-phosphate <-> AMP + H+ + 5-Phospho-alpha-D-ribose 1-diphosphate in the cytosol. Phosphoribosylpyrophosphate synthetase (EC 2.7.6.1), no gene assigned.
- ATP C10H12N5O13P3 + 5-Phospho-alpha-D-ribose 1-diphosphate -> Diphosphate + 1-(5-Phosphoribosyl)-ATP + H+ in the cytosol. ATP phosphoribosyltransferase (EC 2.4.2.17), no gene assigned.
- H2O + 1-(5-Phosphoribosyl)-ATP -> 2 H+ + Diphosphate + 1-(5-Phosphoribosyl)-AMP in the cytosol. Phosphoribosyl-ATP pyrophosphatase (EC 3.6.1.31), no gene assigned.
- H2O + 1-(5-Phosphoribosyl)-AMP -> 1-(5-Phosphoribosyl)-5-[(5-phosphoribosylamino)methylideneamino]imidazole-4-carboxamide in the cytosol. Phosphoribosyl-AMP cyclohydrolase (EC 3.5.4.19), no gene assigned.
- 1-(5-Phosphoribosyl)-5-[(5-phosphoribosylamino)methylideneamino]imidazole-4-carboxamide <-> 5-[(5-phospho-1-deoxyribulos-1-ylamino)methylideneamino]-1-(5-phosphoribosyl)imidazole-4-carboxamide in the cytosol. 1-(5-phosphoribosyl)-5-[(5-phosphoribosylamino)methylideneamino)imidazole-4-carboxamide isomerase (EC 5.3.1.16), no gene assigned.
- L-Glutamine + 5-[(5-phospho-1-deoxyribulos-1-ylamino)methylideneamino]-1-(5-phosphoribosyl)imidazole-4-carboxamide -> 5-Amino-1-(5-Phospho-D-ribosyl)imidazole-4-carboxamide + D-erythro-1-(Imidazol-4-yl)glycerol 3-phosphate + L-Glutamate + H+ in the cytosol. Imidazole-glycerol-3-phosphate synthase (EC 4.1.3.-, 2.4.2.-), no gene assigned.
- D-erythro-1-(Imidazol-4-yl)glycerol 3-phosphate -> H2O + 3-(Imidazol-4-yl)-2-oxopropyl phosphate in the cytosol. Imidazoleglycerol-phosphate dehydratase (EC 4.2.1.19), no gene assigned.
- L-Glutamate + 3-(Imidazol-4-yl)-2-oxopropyl phosphate -> 2-Oxoglutarate + L-Histidinol phosphate in the cytosol. Histidinol-phosphate transaminase (EC 2.6.1.9), no gene assigned.
- H2O + L-Histidinol phosphate -> L-Histidinol + Phosphate in the cytosol. Histidinol-phosphatase (EC 3.1.3.15), no gene assigned.
- H2O + L-Histidinol + 2 NAD+ -> 3 H+ + L-Histidine + 2 NADH in the cytosol. Histidinol dehydrogenase (EC 1.1.1.23), no gene assigned.

Subsystem: Histidine metabolism